De Novo Triacylglycerol Biosynthesis TG(20:2(11Z,14Z)/22:5(7Z,10Z,13Z,16Z,19Z)/20:3(8Z,11Z,14Z)) (PW142891)

Organism: Mus musculus
Category: Metabolic
Propagated by homology from PW035713

Reactions among these elements:
1. Dihydroxyacetone phosphate + NADH => Glycerol 3-phosphate + NAD; catalysed by Glycerol-3-phosphate dehydrogenase [NAD(+)], cytoplasmic (Gpd1)
2. Eicosadienoyl-CoA + Glycerol 3-phosphate => Coenzyme A + LysoPA(20:2(11Z,14Z)/0:0); catalysed by Glycerol-3-phosphate acyltransferase (Gpam)
3. LysoPA(20:2(11Z,14Z)/0:0) + Clupanodonoyl-CoA => Coenzyme A + PA(20:2(11Z,14Z)/22:5(7Z,10Z,13Z,16Z,19Z)); catalysed by 1-Acyl-sn-glycerol-3-phosphate acyltransferase (Agpat2)
4. PA(20:2(11Z,14Z)/22:5(7Z,10Z,13Z,16Z,19Z)) + Water => DG(20:2(11Z,14Z)/22:5(7Z,10Z,13Z,16Z,19Z)/0:0) + Phosphate; catalysed by Phosphatidate phosphatase (Lpin1)
5. DG(20:2(11Z,14Z)/22:5(7Z,10Z,13Z,16Z,19Z)/0:0) + Dihomo-γ-Linolenoyl-CoA => TG(20:2(11Z,14Z)/22:5(7Z,10Z,13Z,16Z,19Z)/20:3(8Z,11Z,14Z)) + Coenzyme A; catalysed by Diacylglycerol O-acyltransferase

Proteins:
Glycerol-3-phosphate dehydrogenase [NAD(+)], cytoplasmic (Gpd1, P13707); Glycerol-3-phosphate dehydrogenase [NAD(+)], cytoplasmic (Gpd1, Q5DTS5); Glycerol-3-phosphate acyltransferase; 1-acyl-sn-glycerol-3-phosphate acyltransferase

Genes in the diagram:
Gpam, Agpat1, Lpin1, Dgat1

Metabolites:
Clupanodonoyl-CoA; Coenzyme A; DG(20:2(11Z,14Z)/22:5(7Z,10Z,13Z,16Z,19Z)/0:0); Dihomo-γ-Linolenoyl-CoA; Dihydroxyacetone phosphate; Eicosadienoyl-CoA; Glycerol 3-phosphate; Hydrogen Ion; LysoPA(20:2(11Z,14Z)/0:0); NAD; NADH; PA(20:2(11Z,14Z)/22:5(7Z,10Z,13Z,16Z,19Z)); Phosphate; TG(20:2(11Z,14Z)/22:5(7Z,10Z,13Z,16Z,19Z)/20:3(8Z,11Z,14Z)); Water

Description:
A triglyceride (TG, triacylglycerol, TAG, or triacylglyceride) is an ester derived from glycerol and three fatty acids. Triglycerides are the main constituents of body fat in humans and other animals, as well as vegetable fat. They are also present in the blood to enable the bidirectional transference of adipose fat and blood glucose from the liver, and are a major component of human skin oils. (Wikipedia) De novo biosynthesis of triglycerides is also known as the phosphatidic acid pathway, and it is mainly associated with the liver and adipose tissue. All membrane-localized enzymes are coloured dark green in the image. First, dihydroxyacetone phosphate (or glycerone phosphate) from glycolysis is used by the cytosolic enzyme glycerol-3-phosphate dehydrogenase [NAD(+)] to synthesize sn-glycerol 3-phosphate. Second, the mitochondrial outer membrane enzyme glycerol-3-phosphate acyltransferase esterifies an acyl-group to the sn-1 position of sn-glycerol 3-phosphate to form 1-acyl-sn-glycerol 3-phosphate (lysophosphatidic acid or LPA). The next three steps are localized to the endoplasmic reticulum membrane. The enzyme 1-acyl-sn-glycerol-3-phosphate acyltransferase converts LPA into phosphatidic acid (1,2-diacyl-sn-glycerol 3-phosphate) by esterifying an acyl-group to the sn-2 position of the glycerol backbone. Next, magnesium-dependent phosphatidate phosphatase catalyzes the conversion of phosphatidic acid into diacylglycerol. Last, the enzyme diacylglycerol O-acyltransferase synthesizes triacylglycerol from diacylglycerol and a fatty acyl-CoA.